One subsystem of AGORA2 Helicobacter pylori Hp P 15, a genome-scale metabolic model of Helicobacter pylori Hp P 15, version 2.01: 3 reactions and 1 gene.
Reactions are grouped by the subsystem they have in other AGORA2 strains.

- 7alpha,12alpha-Dihydroxy-3-oxochol-4-enoate ⇌ H2O + 12alpha-Hydroxy-3-oxochola-4,6-dienoate in the cytoplasm. 7alpha,12alpha-dihydroxy-3-oxochol-4-enoate hydro-lyase, encoded by WP_000955598.1.
- Glycodeoxycholic Acid + H2O → deoxycholic acid + Glycine + H+ in the periplasm. Glycodeoxycholate hydrolysis by bile salt hydrolase (EC 3.5.1.24), periplasmatic, no gene assigned.
- H2O + Taurodeoxycholic acid → deoxycholic acid + Taurine in the periplasm. Taurodeoxycholate hydrolysis by bile salt hydrolase (EC 3.5.1.24), periplasmatic, no gene assigned.

Subsystem: Bile acid metabolism